Gut microbiome atlas model msp_0938: Sphingolipid metabolism
Organism: [Firmicutes] bacterium CAG:536 (metagenomic species pangenome msp_0938)
4 reactions.
The model file names no subsystems; reactions are grouped by the subsystem or pathway that their identifiers have in BiGG, VMH, KEGG or MetaCyc, so a group may be only a fragment of its pathway.

reaction | equation | compartment | EC | gene rule | PMID
rxn02409: beta-D-Galactosyl-1,4-beta-D-glucosylceramide galactohydrolase | H2O + LacCer → beta D-Galactose + Glucocerebroside | cytosol | 3.2.1.23 | - | -
rxn06798: Sulfatide sulfohydrolase | H2O + Sulfatide → Sulfate + H+ + Cerebroside | cytosol | 3.1.6.1, 3.1.6.8 | - | -
rxn11567: beta-D-Galactosyl-1,4-beta-D-glucosylceramide galactohydrolase | H2O + LacCer → Galactose + Glucocerebroside | cytosol | 3.2.1.23 | - | -
rxn11587: Digalactosylceramide galactohydrolase | H2O + Digalactosylceramide → Galactose + Cerebroside | cytosol | 3.2.1.22 | - | -